Riboflavin, FMN and FAD metabolism in Legionella pneumophila subsp. pneumophila str. Philadelphia 1
Subsystem of Legionella pneumophila subsp. pneumophila str. Philadelphia 1 SEED model (ModelSEED/ProjectNotebooks), a genome-scale metabolic model of Legionella pneumophila subsp. pneumophila str. Philadelphia 1. It holds 8 reactions and 5 genes.

- 3 H2O + GTP -> PPi + Formate + H+ + 2,5-Diamino-6-(5'-phosphoribosylamino)-4-pyrimidineone in the cytosol. GTP 7,8-8,9-dihydrolase (pyrophosphate-forming) (EC 3.5.4.25), encoded by peg.1982.
- H2O + H+ + 2,5-Diamino-6-(5'-phosphoribosylamino)-4-pyrimidineone -> NH3 + 5-Amino-6--5-phosphoribosylaminouracil in the cytosol. 2,5-Diamino-6-hydroxy-4-(5-phosphoribosylamino)-pyrimidine (EC 3.5.4.26), encoded by peg.1893.
- NADP + 5-Amino-6--5-phosphoribitylaminouracil <-> NADPH + H+ + 5-Amino-6--5-phosphoribosylaminouracil in the cytosol. 5-amino-6-(5-phosphoribitylamino)uracil:NADP+ 1'-oxidoreductase (EC 1.1.1.193), encoded by peg.1893.
- D-Ribulose5-phosphate -> Formate + H+ + 3-4-dihydroxy-2-butanone4-phosphate in the cytosol. 3,4-Dihydroxy-2-butanone 4-phosphate synthase (EC 4.1.99.12), encoded by peg.1982.
- 4--1-D-Ribitylamino-5-aminouracil + 3-4-dihydroxy-2-butanone4-phosphate <-> 2 H2O + Phosphate + H+ + 6-7-Dimethyl-8--1-D-ribityllumazine in the cytosol. 6,7-Dimethyl-8-(1-D-ribityl)lumazine:6,7-dimethyl-8-(1-D-ribityl) (EC 2.5.1.9), encoded by peg.1983.
- 2 6-7-Dimethyl-8--1-D-ribityllumazine -> Riboflavin + 4--1-D-Ribitylamino-5-aminouracil in the cytosol. 6,7-Dimethyl-8-(1-D-ribityl)lumazine:6,7-dimethyl-8-(1-D-ribityl) (EC 2.5.1.9), encoded by peg.1981.
- ATP + Riboflavin <-> ADP + FMN in the cytosol. ATP:riboflavin 5'-phosphotransferase (EC 2.7.1.26), encoded by peg.1786.
- ATP + FMN -> PPi + FAD in the cytosol. ATP:FMN adenylyltransferase (EC 2.7.7.2), encoded by peg.1786.